Gut microbiome atlas model msp_1584: Phenylalanine metabolism
Organism: Pseudoflavonifractor capillosus (metagenomic species pangenome msp_1584)
14 reactions.
The model file names no subsystems; reactions are grouped by the subsystem or pathway that their identifiers have in BiGG, VMH, KEGG or MetaCyc, so a group may be only a fragment of its pathway.

1. acetaldehyde:NAD+ oxidoreductase (CoA-acetylating), EC 1.2.1.10
   NAD + CoA + Acetaldehyde → NADH + Acetyl-CoA + H+  (cytosol)

2. L-Phenylalanine:2-oxoglutarate aminotransferase, EC 2.6.1.1, 2.6.1.1, 2.6.1.9, 2.6.1.5, 2.6.1.57, 2.6.1.58, 2.6.1.9
   2-Oxoglutarate + L-Phenylalanine ⇌ L-Glutamate + Phenylpyruvate  (cytosol)

3. D-Phenylalanine:2-oxoglutarate aminotransferase, EC 2.6.1.21
   2-Oxoglutarate + D-Phenylalanine ⇌ Phenylpyruvate + D-Glutamate  (cytosol)

4. 4-hydroxy-2-oxopentanoate pyruvate-lyase, EC 4.1.3.39
   Pyruvate + Acetaldehyde ⇌ 4-Hydroxy-2-oxovalerate  (cytosol)

5. Phenylpropanoate:NAD+ delta2-oxidoreductase, EC 1.3.1.31
   NADH + H+ + (E)-Cinnamate → NAD + Phenylpropanoate  (cytosol)

6. 3-phenylpropanoate,NADH:oxygen oxidoreductase (2,3-hydroxylating), EC 1.14.12.19, 1.14.12.-
   NADH + O2 + H+ + Phenylpropanoate → NAD + cis-3-(3-carboxyethyl)-3,5-cyclohexadiene-1,2-diol  (cytosol)

7. 2,3-dihydroxyphenylpropionate dehydrogenase, EC 1.3.1.-
   NAD + cis-3-(3-carboxyethyl)-3,5-cyclohexadiene-1,2-diol → NADH + H+ + 2,3-Dihydroxyphenylpropanoate  (cytosol)

8. Phenylglyoxylate:NAD+ oxidoreductase, EC 1.2.1.58
   NAD + CoA + Benzoylformate → NADH + CO2 + Benzoyl-CoA  (cytosol)

9. 2-phenylacetamide amidohydrolase, EC 3.5.1.4
   H2O + H+ + 2-Phenylacetamide ⇌ NH3 + PACT  (cytosol)

10. Phenylacetate:CoA ligase, EC 6.2.1.30
   ATP + CoA + PACT → PPi + AMP + Phenylacetyl-CoA  (cytosol)

11. trans-Cinnamate,NADH:oxygen oxidoreductase (2,3-hydroxylating), EC 1.14.12.19, 1.14.12.-
   NADH + O2 + H+ + (E)-Cinnamate → NAD + cis-3-(3-Carboxyethenyl)-3,5-cyclohexadiene-1,2-diol  (cytosol)

12. 2,3-dihydroxycinnamate dehydrogenase, EC 1.3.1.-
   NAD + cis-3-(3-Carboxyethenyl)-3,5-cyclohexadiene-1,2-diol → NADH + H+ + 2,3-dihydroxicinnamic acid  (cytosol)

13. (S)-3-hydroxyacyl-CoA:NAD+ oxidoreductase, EC 1.1.1.35
   NADH + H+ + 3-Oxoadipyl-CoA → NAD + (3S)-3-Hydroxyadipyl-CoA  (cytosol)

14. (3S)-3-hydroxyacyl-CoA hydro-lyase, EC 4.2.1.17
   H2O + 5-Carboxy-2-pentenoyl-CoA → (3S)-3-Hydroxyadipyl-CoA  (cytosol)